One subsystem of AGORA2 Salmonella enterica subsp enterica serovar Hartford str 06 0676, a genome-scale metabolic model of Salmonella enterica subsp enterica serovar Hartford str 06 0676, version 2.01: 34 reactions and 67 genes.

reaction | equation | compartment | EC | gene rule | PMID
S-(2-Hydroxyacyl)glutathione hydrolase | Water + S-(2-Hydroxyacyl)glutathione ⇌ 2-Hydroxy carboxylate + Reduced glutathione | cytosol | - | WP_000286125.1 | -
Lactoylglutathione Lyase | Reduced glutathione + methylglyoxal → (R)-S-lactoylglutathionate(1-) | cytosol | 4.4.1.5 | B387_RS0100660 or WP_001237787.1 | -
Hydroxyacylglutathione Hydrolase | Water + (R)-S-lactoylglutathionate(1-) → Reduced glutathione + proton + D-lactate | cytosol | 3.1.2.6 | (B387_RS0104395 or WP_001052771.1) or WP_000286125.1 | -
D-Lactate dehydrogenase irreversible | 2 Ferricytochrome c + D-lactate → 2 Ferrocytochrome C + 2 proton + Pyruvate | cytosol | 1.1.2.4, 1.1.2.5 | B387_RS0112130 or B387_RS0119185 or WP_000095232.1 | -
2-aceto-2-hydroxybutanoate synthase | 2-Oxobutanoate + proton + Pyruvate → (S)-2-Aceto-2-hydroxybutanoate + Carbon dioxide | cytosol | 2.2.1.6 | WP_000168419.1 | -
acetylenedicarboxylate carboxy-lyase (pyruvate-forming) | Acetylenedicarboxylate + Water + proton ⇌ Carbon dioxide + Pyruvate | cytosol | - | WP_001173247.1 | -
D-Lactate Dehydrogenase | D-lactate + Nicotinamide adenine dinucleotide ⇌ proton + Nicotinamide adenine dinucleotide - reduced + Pyruvate | cytosol | 1.1.1.28 | (WP_000095232.1 or B387_RS0112130 or B387_RS0119185) or (B387_RS0112130 or B387_RS0119185 or WP_000095232.1) | -
pyruvate formate lyase | Coenzyme A + Pyruvate → Acetyl-CoA + Formate | cytosol | 2.3.1.54 | (B387_RS0109535 or B387_RS0109060 or B387_RS0123520 or B387_RS0115060) or (B387_RS0109530 or B387_RS0109080 or B387_RS0123515) | -
acetaldehyde dehydrogenase (acetylating) | Acetaldehyde + Coenzyme A + Nicotinamide adenine dinucleotide ⇌ Acetyl-CoA + proton + Nicotinamide adenine dinucleotide - reduced | cytosol | 1.2.1.10 | B387_RS0107045 or B387_RS0118220 | -
Acetyl-CoA:carbon-dioxide ligase (ADP-forming) | Acetyl-CoA + Carboxybiotin-carboxyl-carrier protein → Holocarboxylase (biotin covalent bound to Lys residue of apoC) + Malonyl-CoA | cytosol | 6.4.1.2 | B387_RS0122760 and B387_RS0106465 | -
Pyruvate-flavodoxin oxidoreductase (EC 1.2.7.-) | Acetyl-CoA + Carbon dioxide + Reduced ferredoxin ⇌ Coenzyme A + Oxidized ferredoxin + proton + Pyruvate | cytosol | 1.2.7.1 | B387_RS0119205 | -
pyruvate oxidase | Water + Pyruvate + Ubiquinone-8 → Acetate + Carbon dioxide + Ubiquinol-8 | cytosol | 1.2.2.2 | B387_RS0109255 | -
acetate kinase | Acetate + ATP ⇌ Acetyl phosphate + ADP | cytosol | 2.7.2.1 | (B387_RS0106315 or WP_000095689.1 or B387_RS0115055) or (WP_000120653.1 or WP_001001860.1 or B387_RS0115055) | -
acylphosphatase (2) | Acetyl phosphate + Water → Acetate + proton + hydrogenphosphate | cytosol | 3.6.1.7 | B387_RS0102545 | -
Pyrophosphate:acetate phosphotransferase | Acetate + Diphosphate → Acetyl phosphate + hydrogenphosphate | cytosol | - | B387_RS0105785 or WP_000855330.1 or B387_RS0104105 or WP_000428747.1 | -
phosphotransacetylase | Acetyl-CoA + hydrogenphosphate ⇌ Acetyl phosphate + Coenzyme A | cytosol | 2.3.1.8 | B387_RS0106320 or WP_000086692.1 | -
pyruvate decarboxylase | proton + Pyruvate → Acetaldehyde + Carbon dioxide | cytosol | 4.1.1.1 | B387_RS0106740 or B387_RS0106740 | -
pyruvate oxidase | proton + O2 + hydrogenphosphate + Pyruvate → Acetyl phosphate + Carbon dioxide + Hydrogen peroxide | cytosol | 1.2.3.3 | WP_000815324.1 | -
D-lactate dehydrogenase | D-lactate + Ubiquinone-8 → Pyruvate + Ubiquinol-8 | cytosol | 1.1.2.4 | B387_RS0112130 or B387_RS0119185 or WP_000095232.1 | -
L-Citramalyl-CoA hydro-lyase | (3S)-citramalyl-CoA(5-) ⇌ Water + itaconyl-CoA(5-) | cytosol | - | B387_RS0122100 | -
aldehyde dehydrogenase (aminoacetaldehyde, nad[c]) | Aminoacetaldehyde + Water + Nicotinamide adenine dinucleotide ⇌ Glycine + 2 proton + Nicotinamide adenine dinucleotide - reduced | cytosol | 1.2.1.3 | WP_000153505.1 or B387_RS0110860 or WP_000183988.1 or WP_001097671.1 or WP_001075643.1 | -
(R)-Acetoin racemase | (R)-Acetoin ⇌ (S)-Acetoin | cytosol | - | B387_RS0108185 or WP_000816285.1 or B387_RS0117710 | -
2-Oxogluterate synthase | Carbon dioxide + Nicotinamide adenine dinucleotide - reduced + Succinyl-CoA → 2-Oxoglutarate + Coenzyme A + Nicotinamide adenine dinucleotide | cytosol | 1.2.4.2, 1.8.1.4, 2.3.1.61 | B387_RS0121755 or B387_RS0121760 or WP_000972968.1 | -
alcohol dehydrogenase (glycerol) | D-Glyceraldehyde + proton + Nicotinamide adenine dinucleotide - reduced ⇌ Glycerol + Nicotinamide adenine dinucleotide | cytosol | 1.1.1.1 | B387_RS0118220 or B387_RS0104210 or WP_000864924.1 or WP_000152562.1 or B387_RS0118770 or WP_000645183.1 | -
2-Hydroxyethylenedicarboxylate hydro-lyase | enol-Oxaloacetate ⇌ Acetylenedicarboxylate + Water | cytosol | - | WP_001173247.1 | -
Lactaldehyde Dehydrogenase | Water + (S)-lactaldehyde + Nicotinamide adenine dinucleotide → 2 proton + L-lactate + Nicotinamide adenine dinucleotide - reduced | cytosol | 1.2.1.22 | B387_RS0116125 or B387_RS0117900 | -
S lactate acetaldehyde lyase formate forming | L-lactate → Acetaldehyde + Formate | cytosol | - | B387_RS0115550 | -
L-Lactate dehydrogenase, irreversible | 2 Ferricytochrome c + L-lactate → 2 Ferrocytochrome C + 2 proton + Pyruvate | cytosol | - | B387_RS0116195 | -
L-Lactate dehydrogenase (ubiquinone) | L-lactate + Ubiquinone-8 → Pyruvate + Ubiquinol-8 | cytosol | 1.1.2.3 | B387_RS0116195 | -
L-Lactate dehydrogenase (menaquinone) | L-lactate + Menaquinone 8 → Menaquinol 8 + Pyruvate | cytosol | 1.1.2.3 | B387_RS0116195 | -
Lactaldehyde reductase (glycolaldehyde) | glycolaldehyde + proton + Nicotinamide adenine dinucleotide - reduced ⇌ 1,2-Ethanediol + Nicotinamide adenine dinucleotide | cytosol | - | WP_000013570.1 or WP_000009248.1 or B387_RS0110050 | -
Malic Enzyme (NADP) | L-malate + Nicotinamide adenine dinucleotide phosphate → Carbon dioxide + Nicotinamide adenine dinucleotide phosphate - reduced + Pyruvate | cytosol | 1.1.1.40 | B387_RS0107085 or WP_000344299.1 | -
Methylglyoxal Synthase | Dihydroxyacetone phosphate → methylglyoxal + hydrogenphosphate | cytosol | 4.2.3.3 | WP_000424187.1 or B387_RS0102585 | -
phosphoenolpyruvate carboxylase | Carbon dioxide + Water + Phosphoenolpyruvate → proton + Oxaloacetate + hydrogenphosphate | cytosol | 4.1.1.31 | B387_RS0123495 or WP_001005548.1 | -

Subsystem: Pyruvate metabolism